Pathway: Bacterial secretion system - Mycoplasmoides pneumoniae 309
KEGG pathway mpm03070
Organism: Mycoplasmoides pneumoniae 309 (Prokaryotes > Bacteria > Mycoplasmatota > Mycoplasmoides)
Derived from the reference map by orthology, which does not show that the pathway is active here.
Class: Environmental Information Processing > Membrane transport

[Genes]
* MPNA3960: hypothetical protein [K12257]
* secE (MPNA0680): preprotein translocase subunit SecE [K03073]
* secG (MPNA2420): preprotein translocase, SecG subunit [K03075]
* secY (MPNA1840): preprotein translocase subunit SecY [K03076]
* yidC (MPNA6800): preprotein translocase subunit [K03217]
* secA (MPNA2100): preprotein translocase, SecA subunit [K03070; EC 7.4.2.8]
* ftsY (MPNA4250): cell division protein FtsY [K03110]
* ffh (MPNA0610): signal recognition particle protein [K03106; EC 3.6.5.4]
